Cardiolipin Biosynthesis CL(8:0/10:0/i-12:0/a-15:0) (SMP0306523)

Organism: Mus musculus
Category: Metabolite Pathway / Metabolic

Description
Cardiolipin (CL) is an important component of the inner mitochondrial membrane where it constitutes about 20% of the total lipid composition. It is essential for the optimal function of numerous enzymes that are involved in mitochondrial energy metabolism (Wikipedia). Cardiolipin biosynthesis occurs mainly in the mitochondria, but there also exists an alternative synthesis route for CDP-diacylglycerol that takes place in the endoplasmic reticulum. This second route may supplement this pathway. All membrane-localized enzymes are coloured dark green in the image. First, dihydroxyacetone phosphate (or glycerone phosphate) from glycolysis is used by the cytosolic enzyme glycerol-3-phosphate dehydrogenase [NAD(+)] to synthesize sn-glycerol 3-phosphate. Second, the mitochondrial outer membrane enzyme glycerol-3-phosphate acyltransferase esterifies an acyl-group to the sn-1 position of sn-glycerol 3-phosphate to form 1-acyl-sn-glycerol 3-phosphate (lysophosphatidic acid or LPA). Third, the enzyme 1-acyl-sn-glycerol-3-phosphate acyltransferase converts LPA into phosphatidic acid (PA or 1,2-diacyl-sn-glycerol 3-phosphate) by esterifying an acyl-group to the sn-2 position of the glycerol backbone. PA is then transferred to the inner mitochondrial membrane to continue cardiolipin synthesis. Fourth, magnesium-dependent phosphatidate cytidylyltransferase catalyzes the conversion of PA into CDP-diacylglycerol. Fifth, CDP-diacylglycerol--glycerol-3-phosphate 3-phosphatidyltransferase synthesizes phosphatidylglycerophosphate (PGP). Sixth, phosphatidylglycerophosphatase and protein-tyrosine phosphatase dephosphorylates PGP to form phosphatidylglycerol (PG). Last, cardiolipin synthase catalyzes the synthesis of cardiolipin by transferring a phosphatidyl group from a second CDP-diacylglycerol to PG. It requires a divalent metal cation cofactor.

References
PMID 3027100, PMID 3755721, PMID 3015943, PMID 1721057, PMID 16682971, PMID 16141072